Fatty acid synthesis in Escherichia coli KTE22
Subsystem of AGORA2 Escherichia coli KTE22, a genome-scale metabolic model of Escherichia coli KTE22, version 2.01. It holds 133 reactions and 15 genes.

- 10-methyl-trans-undec-2-enoyl-ACP + H+ + NADH → 10-methyl-undecanoyl-ACP + NAD+ in the cytosol. 10-methyl-trans-undec-2-enoyl-ACPNAD+ oxidoreductase (A-specific) (EC 1.3.1.9), encoded by WEA_RS18300.
- 10-methyl-undecanoyl-ACP + H+ + Malonyl-[acyl-carrier protein] → 12-methyl-3-oxo-tridecanoyl-ACP + acyl carrier protein + CO2 in the cytosol. 10-methyl-undecanoyl-ACPmalonyl-[acyl-carrier-protein] C-acyltransferase (decarboxylating) (EC 2.3.1.41), encoded by WEA_RS19755 and WEA_RS19735.
- 12-methyl-3-oxo-tridecanoyl-ACP + H+ + NADPH ⇌ 12-methyl-3-hydroxy-tridecanoyl-ACP + NADP+ in the cytosol. 12-methyl-3-oxo-tridecanoyl-ACPNADP+ oxidoreductase (EC 1.1.1.100), encoded by WEA_RS19745 or WEA_RS02735.
- acyl carrier protein + CO2 + H2O + Myristoyl-ACP (n-C14:0ACP) + 2 NADP+ → Dodecanoyl-ACP (n-C12:0ACP) + 3 H+ + Malonyl-[acyl-carrier protein] + 2 NADPH in the cytosol. Fatty-acyl-ACP synthase (n-C14:0ACP), reversed, no gene assigned.
- Dodecanoyl-ACP (n-C12:0ACP) + H+ + Malonyl-[acyl-carrier protein] → 3-Oxotetradecanoyl-[acyl-carrier protein] + acyl carrier protein + CO2 in the cytosol. 3-oxoacyl-[acyl-carrier-protein] synthase (n-C14:0) (EC 2.3.1.41), encoded by (WEA_RS19755 and WEA_RS19735) or WEA_RS13390.
- 3-Oxotetradecanoyl-[acyl-carrier protein] + H+ + NADPH ⇌ (R)-3-Hydroxytetradecanoyl-[acyl-carrier protein] + NADP+ in the cytosol. 3-oxoacyl-[acyl-carrier-protein] reductase (n-C14:0) (EC 1.1.1.100), encoded by WEA_RS02735 or WEA_RS19745.
- (R)-3-Hydroxytetradecanoyl-[acyl-carrier protein] → H2O + trans-Tetradec-2-enoyl-[acyl-carrier protein] in the cytosol. 3-hydroxyacyl-[acyl-carrier-protein] dehydratase (n-C14:0) (EC 4.2.1.59), no gene assigned.
- H+ + NADH + trans-Tetradec-2-enoyl-[acyl-carrier protein] → Myristoyl-ACP (n-C14:0ACP) + NAD+ in the cytosol. enoyl-[acyl-carrier-protein] reductase (NADH) (n-C14:0) (EC 1.3.1.9), encoded by WEA_RS18300.
- H+ + Malonyl-[acyl-carrier protein] + Myristoyl-ACP (n-C14:0ACP) → 3-Oxohexadecanoyl-[acyl-carrier protein] + acyl carrier protein + CO2 in the cytosol. 3-oxoacyl-[acyl-carrier-protein] synthase (n-C16:0) (EC 2.3.1.41), encoded by (WEA_RS19735 and WEA_RS19755) or WEA_RS13390.
- 3-Oxohexadecanoyl-[acyl-carrier protein] + H+ + NADPH ⇌ R-3-hydroxypalmitoyl-[acyl-carrier protein] + NADP+ in the cytosol. 3-oxoacyl-[acyl-carrier-protein] reductase (n-C16:0) (EC 1.1.1.100), encoded by WEA_RS02735 or WEA_RS19745.
- R-3-hydroxypalmitoyl-[acyl-carrier protein] → H2O + trans-Hexadec-2-enoyl-[acyl-carrier protein] in the cytosol. 3-hydroxyacyl-[acyl-carrier-protein] dehydratase (n-C16:0) (EC 4.2.1.59), no gene assigned.
- H+ + NADH + trans-Hexadec-2-enoyl-[acyl-carrier protein] → NAD+ + Palmitoyl-ACP (n-C16:0ACP) in the cytosol. enoyl-[acyl-carrier-protein] reductase (NADH) (n-C16:0) (EC 1.3.1.9), encoded by WEA_RS18300.
- H+ + Malonyl-[acyl-carrier protein] + Palmitoyl-ACP (n-C16:0ACP) → 3-Oxooctadecanoyl-[acyl-carrier protein] + acyl carrier protein + CO2 in the cytosol. 3-oxoacyl-[acyl-carrier-protein] synthase (n-C18:0) (EC 2.3.1.41), encoded by WEA_RS19735 and WEA_RS19755.
- 3-Oxooctadecanoyl-[acyl-carrier protein] + H+ + NADPH ⇌ (R)-3-Hydroxyoctadecanoyl-[acyl-carrier protein] + NADP+ in the cytosol. 3-oxoacyl-[acyl-carrier-protein] reductase (n-C18:0) (EC 1.1.1.100), encoded by WEA_RS02735 or WEA_RS19745.
- (R)-3-Hydroxyoctadecanoyl-[acyl-carrier protein] → H2O + trans-octadec-2-enoyl-[acyl-carrier protein] in the cytosol. 3-hydroxyacyl-[acyl-carrier-protein] dehydratase (n-C18:0) (EC 4.2.1.59), no gene assigned.
- H+ + NADH + trans-octadec-2-enoyl-[acyl-carrier protein] → NAD+ + Octadecanoyl-ACP (n-C18:0ACP) in the cytosol. enoyl-[acyl-carrier-protein] reductase (NADH) (n-C18:0) (EC 1.3.1.9), encoded by WEA_RS18300.
- H+ + Malonyl-[acyl-carrier protein] + Octanoyl-ACP (n-C8:0ACP) → 3-Oxodecanoyl-[acyl-carrier protein] + acyl carrier protein + CO2 in the cytosol. 3-oxoacyl-[acyl-carrier-protein] synthase (n-C10:0) (EC 2.3.1.41), encoded by (WEA_RS19755 and WEA_RS19735) or WEA_RS13390.
- 3-Oxodecanoyl-[acyl-carrier protein] + H+ + NADPH ⇌ (R)-3-Hydroxydecanoyl-[acyl-carrier protein] + NADP+ in the cytosol. 3-oxoacyl-[acyl-carrier-protein] reductase (n-C10:0) (EC 1.1.1.100), encoded by WEA_RS19745 or WEA_RS02735.
- (R)-3-Hydroxydecanoyl-[acyl-carrier protein] → H2O + trans-Dec-2-enoyl-[acyl-carrier protein] in the cytosol. 3-hydroxyacyl-[acyl-carrier-protein] dehydratase (n-C10:0) (EC 4.2.1.59), no gene assigned.
- H+ + NADH + trans-Dec-2-enoyl-[acyl-carrier protein] → Decanoyl-ACP (n-C10:0ACP) + NAD+ in the cytosol. enoyl-[acyl-carrier-protein] reductase (NADH) (n-C10:0) (EC 1.3.1.9), encoded by WEA_RS18300.
- Decanoyl-ACP (n-C10:0ACP) + H+ + Malonyl-[acyl-carrier protein] → 3-Oxododecanoyl-[acyl-carrier protein] + acyl carrier protein + CO2 in the cytosol. 3-oxoacyl-[acyl-carrier-protein] synthase (n-C12:0) (EC 2.3.1.41), encoded by (WEA_RS19755 and WEA_RS19735) or WEA_RS13390.
- 3-Oxododecanoyl-[acyl-carrier protein] + H+ + NADPH ⇌ (R)-3-Hydroxydodecanoyl-[acyl-carrier protein] + NADP+ in the cytosol. 3-oxoacyl-[acyl-carrier-protein] reductase (n-C12:0) (EC 1.1.1.100), encoded by WEA_RS19745 or WEA_RS02735.
- (R)-3-Hydroxydodecanoyl-[acyl-carrier protein] → H2O + trans-Dodec-2-enoyl-[acyl-carrier protein] in the cytosol. 3-hydroxyacyl-[acyl-carrier-protein] dehydratase (n-C12:0) (EC 4.2.1.59), no gene assigned.
- H+ + NADH + trans-Dodec-2-enoyl-[acyl-carrier protein] → Dodecanoyl-ACP (n-C12:0ACP) + NAD+ in the cytosol. enoyl-[acyl-carrier-protein] reductase (NADH) (n-C12:0) (EC 1.3.1.9), encoded by WEA_RS18300.
- 10-methyl-dodecanoyl-ACP + H+ + Malonyl-[acyl-carrier protein] → 12-methyl-3-oxo-tetra-decanoyl-ACP + acyl carrier protein + CO2 in the cytosol. 10-methyl-dodecanoyl-ACPmalonyl-[acyl-carrier-protein] C-acyltransferase (decarboxylating) (EC 2.3.1.41), encoded by WEA_RS19735 and WEA_RS19755.
- 12-methyl-3-oxo-tetra-decanoyl-ACP + H+ + NADPH ⇌ 12-methyl-3-hydroxy-tetra-decanoyl-ACP + NADP+ in the cytosol. 12-methyl-3-oxo-tetra-decanoyl-ACPNADP+ oxidoreductase (EC 1.1.1.100), encoded by WEA_RS02735 or WEA_RS19745.
- 12-methyl-3-hydroxy-tetra-decanoyl-ACP → 12-methyl-trans-tetra-dec-2-enoyl-ACP + H2O in the cytosol. 12-methyl-3-hydroxy-tetra-decanoyl-ACP hydro-lyase (EC 4.2.1.59), no gene assigned.
- 12-methyl-trans-tetra-dec-2-enoyl-ACP + H+ + NADH → 12-methyl-tetra-decanoyl-ACP + NAD+ in the cytosol. 12-methyl-trans-tetra-dec-2-enoyl-ACPNAD+ oxidoreductase (A-specific) (EC 1.3.1.9), encoded by WEA_RS18300.
- 12-methyl-tetra-decanoyl-ACP + H+ + Malonyl-[acyl-carrier protein] → 14-methyl-3-oxo-hexa-decanoyl-ACP + acyl carrier protein + CO2 in the cytosol. 12-methyl-tetra-decanoyl-ACPmalonyl-[acyl-carrier-protein] C-acyltransferase (decarboxylating) (EC 2.3.1.41), encoded by WEA_RS19755 and WEA_RS19735.
- 14-methyl-3-oxo-hexa-decanoyl-ACP + H+ + NADPH ⇌ 14-methyl-3-hydroxy-hexa-decanoyl-ACP + NADP+ in the cytosol. 14-methyl-3-oxo-hexa-decanoyl-ACPNADP+ oxidoreductase (EC 1.1.1.100), encoded by WEA_RS02735 or WEA_RS19745.
- 14-methyl-3-hydroxy-hexa-decanoyl-ACP → 14-methyl-trans-hexa-dec-2-enoyl-ACP + H2O in the cytosol. 14-methyl-3-hydroxy-hexa-decanoyl-ACP hydro-lyase (EC 4.2.1.59), no gene assigned.
- 14-methyl-trans-hexa-dec-2-enoyl-ACP + H+ + NADH → 14-methyl-hexa-decanoyl-ACP + NAD+ in the cytosol. 14-methyl-trans-hexa-dec-2-enoyl-ACPNAD+ oxidoreductase (A-specific) (EC 1.3.1.9), encoded by WEA_RS18300.
- 11-methyl-dodecanoyl-ACP + H+ + Malonyl-[acyl-carrier protein] → 13-methyl-3-oxo-tetra-decanoyl-ACP + acyl carrier protein + CO2 in the cytosol. 11-methyl-dodecanoyl-ACPmalonyl-[acyl-carrier-protein] C-acyltransferase (decarboxylating) (EC 2.3.1.41), encoded by WEA_RS19735 and WEA_RS19755.
- 13-methyl-3-oxo-tetra-decanoyl-ACP + H+ + NADPH ⇌ 13-methyl-3-hydroxy-tetra-decanoyl-ACP + NADP+ in the cytosol. 13-methyl-3-oxo-tetra-decanoyl-ACPNADP+ oxidoreductase (EC 1.1.1.100), encoded by WEA_RS02735 or WEA_RS19745.
- 13-methyl-3-hydroxy-tetra-decanoyl-ACP → 13-methyl-trans-tetra-dec-2-enoyl-ACP + H2O in the cytosol. 13-methyl-3-hydroxy-tetra-decanoyl-ACP hydro-lyase (EC 4.2.1.59), no gene assigned.
- 13-methyl-trans-tetra-dec-2-enoyl-ACP + H+ + NADH → 13-methyl-tetra-decanoyl-ACP + NAD+ in the cytosol. 13-methyl-trans-tetra-dec-2-enoyl-ACPNAD+ oxidoreductase (A-specific) (EC 1.3.1.9), encoded by WEA_RS18300.
- 13-methyl-tetra-decanoyl-ACP + H+ + Malonyl-[acyl-carrier protein] → 15-methyl-3-oxo-hexa-decanoyl-ACP + acyl carrier protein + CO2 in the cytosol. 13-methyl-tetra-decanoyl-ACPmalonyl-[acyl-carrier-protein] C-acyltransferase (decarboxylating) (EC 2.3.1.41), encoded by WEA_RS19755 and WEA_RS19735.
- 15-methyl-3-oxo-hexa-decanoyl-ACP + H+ + NADPH ⇌ 15-methyl-3-hydroxy-hexa-decanoyl-ACP + NADP+ in the cytosol. 15-methyl-3-oxo-hexa-decanoyl-ACPNADP+ oxidoreductase (EC 1.1.1.100), encoded by WEA_RS02735 or WEA_RS19745.
- 15-methyl-3-hydroxy-hexa-decanoyl-ACP → 15-methyl-trans-hexa-dec-2-enoyl-ACP + H2O in the cytosol. 15-methyl-3-hydroxy-hexa-decanoyl-ACP hydro-lyase (EC 4.2.1.59), no gene assigned.
- 15-methyl-trans-hexa-dec-2-enoyl-ACP + H+ + NADH → 15-methyl-hexa-decanoyl-ACP + NAD+ in the cytosol. 15-methyl-trans-hexa-dec-2-enoyl-ACPNAD+ oxidoreductase (A-specific) (EC 1.3.1.9), encoded by WEA_RS18300.
- 12-methyl-tridecanoyl-ACP + H+ + Malonyl-[acyl-carrier protein] → 14-methyl-3-oxo-pentadecanoyl-ACP + acyl carrier protein + CO2 in the cytosol. 12-methyl-tridecanoyl-ACPmalonyl-[acyl-carrier-protein] C-acyltransferase (decarboxylating) (EC 2.3.1.41), encoded by WEA_RS19755 and WEA_RS19735.
- 14-methyl-3-oxo-pentadecanoyl-ACP + H+ + NADPH ⇌ 14-methyl-3-hydroxy-pentadecanoyl-ACP + NADP+ in the cytosol. 14-methyl-3-oxo-pentadecanoyl-ACPNADP+ oxidoreductase (EC 1.1.1.100), encoded by WEA_RS02735 or WEA_RS19745.
- 2-methylpropionyl-ACP,isobutyryl-ACP + H+ + Malonyl-[acyl-carrier protein] → 4-methyl-3-oxo-pentanoyl-ACP + acyl carrier protein + CO2 in the cytosol. 2-methylpropionyl-ACPmalonyl-[acyl-carrier-protein] C-acyltransferase (decarboxylating) (EC 2.3.1.41), encoded by WEA_RS19735 and WEA_RS19755.
- 4-methyl-3-oxo-pentanoyl-ACP + H+ + NADPH ⇌ 4-methyl-3-hydroxy-pentanoyl-ACP + NADP+ in the cytosol. 4-methyl-3-oxo-pentanoyl-ACPNADP+ oxidoreductase (EC 1.1.1.100), encoded by WEA_RS02735 or WEA_RS19745.
- 3-methylbutanoyl-ACP,isovaleryl-ACP + H+ + Malonyl-[acyl-carrier protein] → 5-methyl-3-oxo-hexanoyl-ACP + acyl carrier protein + CO2 in the cytosol. 3-methylbutanoyl-ACPmalonyl-[acyl-carrier-protein] C-acyltransferase (decarboxylating) (EC 2.3.1.41), encoded by WEA_RS19735 and WEA_RS19755.
- 5-methyl-3-oxo-hexanoyl-ACP + H+ + NADPH ⇌ 5-methyl-3-hydroxy-hexanoyl-ACP + NADP+ in the cytosol. 5-methyl-3-oxo-hexanoyl-ACPNADP+ oxidoreductase (EC 1.1.1.100), encoded by WEA_RS19745 or WEA_RS02735.
- 5-methyl-3-hydroxy-hexanoyl-ACP → 5-methyl-trans-hex-2-enoyl-ACP + H2O in the cytosol. 5-methyl-3-hydroxy-hexanoyl-ACP hydro-lyase (EC 4.2.1.59), no gene assigned.
- 5-methyl-trans-hex-2-enoyl-ACP + H+ + NADH → 5-methyl-hexanoyl-ACP + NAD+ in the cytosol. 5-methyl-trans-hex-2-enoyl-ACPNAD+ oxidoreductase (A-specific) (EC 1.3.1.9), encoded by WEA_RS18300.
- 5-methyl-hexanoyl-ACP + H+ + Malonyl-[acyl-carrier protein] → 7-methyl-3-oxo-octanoyl-ACP + acyl carrier protein + CO2 in the cytosol. 5-methyl-hexanoyl-ACPmalonyl-[acyl-carrier-protein] C-acyltransferase (decarboxylating) (EC 2.3.1.41), encoded by WEA_RS19735 and WEA_RS19755.
- 7-methyl-3-oxo-octanoyl-ACP + H+ + NADPH ⇌ 7-methyl-3-hydroxy-octanoyl-ACP + NADP+ in the cytosol. 7-methyl-3-oxo-octanoyl-ACPNADP+ oxidoreductase (EC 1.1.1.100), encoded by WEA_RS02735 or WEA_RS19745.
- 7-methyl-3-hydroxy-octanoyl-ACP → 7-methyl-trans-oct-2-enoyl-ACP + H2O in the cytosol. 7-methyl-3-hydroxy-octanoyl-ACP hydro-lyase (EC 4.2.1.59), no gene assigned.
- 7-methyl-trans-oct-2-enoyl-ACP + H+ + NADH → 7-methyl-octanoyl-ACP + NAD+ in the cytosol. 7-methyl-trans-oct-2-enoyl-ACPNAD+ oxidoreductase (A-specific) (EC 1.3.1.9), encoded by WEA_RS18300.
- 7-methyl-octanoyl-ACP + H+ + Malonyl-[acyl-carrier protein] → 9-methyl-3-oxo-decanoyl-ACP + acyl carrier protein + CO2 in the cytosol. 7-methyl-octanoyl-ACPmalonyl-[acyl-carrier-protein] C-acyltransferase (decarboxylating) (EC 2.3.1.41), encoded by WEA_RS19755 and WEA_RS19735.
- 9-methyl-3-oxo-decanoyl-ACP + H+ + NADPH ⇌ 9-methyl-3-hydroxy-decanoyl-ACP + NADP+ in the cytosol. 9-methyl-3-oxo-decanoyl-ACPNADP+ oxidoreductase (EC 1.1.1.100), encoded by WEA_RS02735 or WEA_RS19745.
- 9-methyl-3-hydroxy-decanoyl-ACP → 9-methyl-trans-dec-2-enoyl-ACP + H2O in the cytosol. 9-methyl-3-hydroxy-decanoyl-ACP hydro-lyase (EC 4.2.1.59), no gene assigned.
- 9-methyl-trans-dec-2-enoyl-ACP + H+ + NADH → 9-methyl-decanoyl-ACP + NAD+ in the cytosol. 9-methyl-trans-dec-2-enoyl-ACPNAD+ oxidoreductase (A-specific) (EC 1.3.1.9), encoded by WEA_RS18300.
- 9-methyl-decanoyl-ACP + H+ + Malonyl-[acyl-carrier protein] → 11-methyl-3-oxo-dodecanoyl-ACP + acyl carrier protein + CO2 in the cytosol. 9-methyl-decanoyl-ACPmalonyl-[acyl-carrier-protein] C-acyltransferase (decarboxylating) (EC 2.3.1.41), encoded by WEA_RS19755 and WEA_RS19735.
- 11-methyl-3-oxo-dodecanoyl-ACP + H+ + NADPH ⇌ 11-methyl-3-hydroxy-dodecanoyl-ACP + NADP+ in the cytosol. 11-methyl-3-oxo-dodecanoyl-ACPNADP+ oxidoreductase (EC 1.1.1.100), encoded by WEA_RS19745 or WEA_RS02735.
- 11-methyl-3-hydroxy-dodecanoyl-ACP → 11-methyl-trans-dodec-2-enoyl-ACP + H2O in the cytosol. 11-methyl-3-hydroxy-dodecanoyl-ACP hydro-lyase (EC 4.2.1.59), no gene assigned.
- 11-methyl-trans-dodec-2-enoyl-ACP + H+ + NADH → 11-methyl-dodecanoyl-ACP + NAD+ in the cytosol. 11-methyl-trans-dodec-2-enoyl-ACPNAD+ oxidoreductase (A-specific) (EC 1.3.1.9), encoded by WEA_RS18300.
- 2-methylbutanoyl-ACP,2-methylbutyryl-ACP + H+ + Malonyl-[acyl-carrier protein] → 4-methyl-3-oxo-hexanoyl-ACP + acyl carrier protein + CO2 in the cytosol. 4-methyl-3-oxo-hexanoyl-ACPmalonyl-[acyl-carrier-protein] C-acyltransferase (decarboxylating) (EC 2.3.1.41), encoded by WEA_RS19735 and WEA_RS19755.
- 4-methyl-3-oxo-hexanoyl-ACP + H+ + NADPH ⇌ 4-methyl-3-hydroxy-hexanoyl-ACP + NADP+ in the cytosol. 4-methyl-3-oxo-hexanoyl-ACPNADP+ oxidoreductase (EC 1.1.1.100), encoded by WEA_RS02735 or WEA_RS19745.
- 4-methyl-3-hydroxy-hexanoyl-ACP → 4-methyl-trans-hex-2-enoyl-ACP + H2O in the cytosol. 4-methyl-3-hydroxy-hexanoyl-ACP hydro-lyase (EC 4.2.1.59), no gene assigned.
- 4-methyl-trans-hex-2-enoyl-ACP + H+ + NADH → 4-methyl-hexanoyl-ACP + NAD+ in the cytosol. 4-methyl-trans-hex-2-enoyl-ACPNAD+ oxidoreductase (A-specific) (EC 1.3.1.9), encoded by WEA_RS18300.
- 4-methyl-hexanoyl-ACP + H+ + Malonyl-[acyl-carrier protein] → 6-methyl-3-oxo-octanoyl-ACP + acyl carrier protein + CO2 in the cytosol. 4-methyl-hexanoyl-ACPmalonyl-[acyl-carrier-protein] C-acyltransferase (decarboxylating) (EC 2.3.1.41), encoded by WEA_RS19735 and WEA_RS19755.
- 6-methyl-3-oxo-octanoyl-ACP + H+ + NADPH ⇌ 6-methyl-3-hydroxy-octanoyl-ACP + NADP+ in the cytosol. 6-methyl-3-oxo-octanoyl-ACPNADP+ oxidoreductase (EC 1.1.1.100), encoded by WEA_RS19745 or WEA_RS02735.
- 6-methyl-3-hydroxy-octanoyl-ACP → 6-methyl-trans-oct-2-enoyl-ACP + H2O in the cytosol. 6-methyl-3-hydroxy-octanoyl-ACP hydro-lyase (EC 4.2.1.59), no gene assigned.
- 6-methyl-trans-oct-2-enoyl-ACP + H+ + NADH → 6-methyl-octanoyl-ACP + NAD+ in the cytosol. 6-methyl-trans-oct-2-enoyl-ACPNAD+ oxidoreductase (A-specific) (EC 1.3.1.9), encoded by WEA_RS18300.
- 6-methyl-octanoyl-ACP + H+ + Malonyl-[acyl-carrier protein] → 8-methyl-3-oxo-decanoyl-ACP + acyl carrier protein + CO2 in the cytosol. 6-methyl-octanoyl-ACPmalonyl-[acyl-carrier-protein] C-acyltransferase (decarboxylating) (EC 2.3.1.41), encoded by WEA_RS19755 and WEA_RS19735.
- 8-methyl-3-oxo-decanoyl-ACP + H+ + NADPH ⇌ 8-methyl-3-hydroxy-decanoyl-ACP + NADP+ in the cytosol. 8-methyl-3-oxo-decanoyl-ACPNADP+ oxidoreductase (EC 1.1.1.100), encoded by WEA_RS02735 or WEA_RS19745.
- 8-methyl-3-hydroxy-decanoyl-ACP → 8-methyl-trans-dec-2-enoyl-ACP + H2O in the cytosol. 8-methyl-3-hydroxy-decanoyl-ACP hydro-lyase (EC 4.2.1.59), no gene assigned.
- 8-methyl-trans-dec-2-enoyl-ACP + H+ + NADH → 8-methyl-decanoyl-ACP + NAD+ in the cytosol. 8-methyl-trans-dec-2-enoyl-ACPNAD+ oxidoreductase (A-specific) (EC 1.3.1.9), encoded by WEA_RS18300.
- 8-methyl-decanoyl-ACP + H+ + Malonyl-[acyl-carrier protein] → 10-methyl-3-oxo-dodecanoyl-ACP + acyl carrier protein + CO2 in the cytosol. 8-methyl-decanoyl-ACPmalonyl-[acyl-carrier-protein] C-acyltransferase (decarboxylating) (EC 2.3.1.41), encoded by WEA_RS19755 and WEA_RS19735.
- 10-methyl-3-oxo-dodecanoyl-ACP + H+ + NADPH ⇌ 10-methyl-3-hydroxy-dodecanoyl-ACP + NADP+ in the cytosol. 10-methyl-3-oxo-dodecanoyl-ACPNADP+ oxidoreductase (EC 1.1.1.100), encoded by WEA_RS02735 or WEA_RS19745.
- 10-methyl-3-hydroxy-dodecanoyl-ACP → 10-methyl-trans-dodec-2-enoyl-ACP + H2O in the cytosol. 10-methyl-3-hydroxy-dodecanoyl-ACP hydro-lyase (EC 4.2.1.59), no gene assigned.
- 10-methyl-trans-dodec-2-enoyl-ACP + H+ + NADH → 10-methyl-dodecanoyl-ACP + NAD+ in the cytosol. 10-methyl-trans-dodec-2-enoyl-ACPNAD+ oxidoreductase (A-specific) (EC 1.3.1.9), encoded by WEA_RS18300.
- 4-methyl-pentanoyl-ACP + H+ + Malonyl-[acyl-carrier protein] → 6-methyl-3-oxo-heptanoyl-ACP + acyl carrier protein + CO2 in the cytosol. 4-methyl-pentanoyl-ACPmalonyl-[acyl-carrier-protein] C-acyltransferase (decarboxylating) (EC 2.3.1.41), encoded by WEA_RS19735 and WEA_RS19755.
- 6-methyl-3-oxo-heptanoyl-ACP + H+ + NADPH ⇌ 6-methyl-3-hydroxy-heptanoyl-ACP + NADP+ in the cytosol. 6-methyl-3-oxo-heptanoyl-ACPNADP+ oxidoreductase (EC 1.1.1.100), encoded by WEA_RS02735 or WEA_RS19745.
- Butyryl-ACP (n-C4:0ACP) + H+ + Malonyl-[acyl-carrier protein] → 3-Oxohexanoyl-[acyl-carrier protein] + acyl carrier protein + CO2 in the cytosol. 3-oxoacyl-[acyl-carrier-protein] synthase (n-C6:0) (EC 2.3.1.41), encoded by (WEA_RS19735 and WEA_RS19755) or WEA_RS13390.
- 3-Oxohexanoyl-[acyl-carrier protein] + H+ + NADPH ⇌ (R)-3-Hydroxyhexanoyl-[acyl-carrier protein] + NADP+ in the cytosol. 3-oxoacyl-[acyl-carrier-protein] reductase (n-C6:0) (EC 1.1.1.100), encoded by WEA_RS02735 or WEA_RS19745.
- (R)-3-Hydroxyhexanoyl-[acyl-carrier protein] → H2O + trans-Hex-2-enoyl-[acyl-carrier protein] in the cytosol. 3-hydroxyacyl-[acyl-carrier-protein] dehydratase (n-C6:0) (EC 4.2.1.59), no gene assigned.
- H+ + NADH + trans-Hex-2-enoyl-[acyl-carrier protein] → Hexanoyl-ACP (n-C6:0ACP) + NAD+ in the cytosol. enoyl-[acyl-carrier-protein] reductase (NADH) (n-C6:0) (EC 1.3.1.9), encoded by WEA_RS18300.
- H+ + Hexanoyl-ACP (n-C6:0ACP) + Malonyl-[acyl-carrier protein] → 3-Oxooctanoyl-[acyl-carrier protein] + acyl carrier protein + CO2 in the cytosol. 3-oxoacyl-[acyl-carrier-protein] synthase (n-C8:0) (EC 2.3.1.41), encoded by (WEA_RS19755 and WEA_RS19735) or WEA_RS13390.
- 3-Oxooctanoyl-[acyl-carrier protein] + H+ + NADPH ⇌ (R)-3-Hydroxyoctanoyl-[acyl-carrier protein] + NADP+ in the cytosol. 3-oxoacyl-[acyl-carrier-protein] reductase (n-C8:0) (EC 1.1.1.100), encoded by WEA_RS19745 or WEA_RS02735.
- (R)-3-Hydroxyoctanoyl-[acyl-carrier protein] → H2O + trans-Oct-2-enoyl-[acyl-carrier protein] in the cytosol. 3-hydroxyacyl-[acyl-carrier-protein] dehydratase (n-C8:0) (EC 4.2.1.59), no gene assigned.
- H+ + NADH + trans-Oct-2-enoyl-[acyl-carrier protein] → NAD+ + Octanoyl-ACP (n-C8:0ACP) in the cytosol. enoyl-[acyl-carrier-protein] reductase (NADH) (n-C8:0) (EC 1.3.1.9), encoded by WEA_RS18300.
- 6-methyl-heptanoyl-ACP + H+ + Malonyl-[acyl-carrier protein] → 8-methyl-3-oxo-nonanoyl-ACP + acyl carrier protein + CO2 in the cytosol. 6-methyl-heptanoyl-ACPmalonyl-[acyl-carrier-protein] C-acyltransferase (decarboxylating) (EC 2.3.1.41), encoded by WEA_RS19755 and WEA_RS19735.
- 8-methyl-3-oxo-nonanoyl-ACP + H+ + NADPH ⇌ 8-methyl-3-hydroxy-nonanoyl-ACP + NADP+ in the cytosol. 8-methyl-3-oxo-nonanoyl-ACPNADP+ oxidoreductase (EC 1.1.1.100), encoded by WEA_RS19745 or WEA_RS02735.
- 8-methyl-nonanoyl-ACP + H+ + Malonyl-[acyl-carrier protein] → 10-methyl-3-oxo-undecanoyl-ACP + acyl carrier protein + CO2 in the cytosol. 8-methyl-nonanoyl-ACPmalonyl-[acyl-carrier-protein] C-acyltransferase (decarboxylating) (EC 2.3.1.41), encoded by WEA_RS19755 and WEA_RS19735.
- 10-methyl-3-oxo-undecanoyl-ACP + H+ + NADPH ⇌ 10-methyl-3-hydroxy-undecanoyl-ACP + NADP+ in the cytosol. 10-methyl-3-oxo-undecanoyl-ACPNADP+ oxidoreductase (EC 1.1.1.100), encoded by WEA_RS02735 or WEA_RS19745.
- Acetyl-ACP + H+ + Malonyl-[acyl-carrier protein] → acyl carrier protein + Acetoacetyl-ACP + CO2 in the cytosol. beta-ketoacyl-ACP synthase (EC 2.3.1.41), encoded by (WEA_RS19735 and WEA_RS19755) or WEA_RS13390.
- Acetoacetyl-ACP + H+ + NADPH ⇌ (3R)-3-Hydroxyacyl-[acyl-carrier protein] + NADP+ in the cytosol. 3-oxoacyl-[acyl-carrier-protein] reductase (n-C4:0) (EC 1.1.1.100), encoded by WEA_RS02735 or WEA_RS19745.
- (3R)-3-Hydroxyacyl-[acyl-carrier protein] → But-2-enoyl-[acyl-carrier protein] + H2O in the cytosol. 3-hydroxyacyl-[acyl-carrier-protein] dehydratase (n-C4:0) (EC 4.2.1.59), no gene assigned.
- But-2-enoyl-[acyl-carrier protein] + H+ + NADH → Butyryl-ACP (n-C4:0ACP) + NAD+ in the cytosol. enoyl-[acyl-carrier-protein] reductase (NADH) (n-C4:0) (EC 1.3.1.9), encoded by WEA_RS18300.
- 12-methyl-trans-tridec-2-enoyl-ACP + H+ + NADH → 12-methyl-tridecanoyl-ACP + NAD+ in the cytosol. 12-methyl-trans-tridec-2-enoyl-ACPNAD+ oxidoreductase (A-specific) (EC 1.3.1.9), encoded by WEA_RS18300.
- 14-methyl-trans-pentadec-2-enoyl-ACP + H+ + NADH → 14-methyl-pentadecanoyl-ACP + NAD+ in the cytosol. 14-methyl-trans-pentadec-2-enoyl-ACPNAD+ oxidoreductase (A-specific) (EC 1.3.1.9), encoded by WEA_RS18300.
- 4-methyl-trans-pent-2-enoyl-ACP + H+ + NADH → 4-methyl-pentanoyl-ACP + NAD+ in the cytosol. 4-methyl-trans-pent-2-enoyl-ACPNAD+ oxidoreductase (A-specific) (EC 1.3.1.9), encoded by WEA_RS18300.
- 6-methyl-trans-hept-2-enoyl-ACP + H+ + NADH → 6-methyl-heptanoyl-ACP + NAD+ in the cytosol. 6-methyl-trans-hept-2-enoyl-ACPNAD+ oxidoreductase (A-specific) (EC 1.3.1.9), encoded by WEA_RS18300.
- 8-methyl-trans-non-2-enoyl-ACP + H+ + NADH → 8-methyl-nonanoyl-ACP + NAD+ in the cytosol. 8-methyl-trans-non-2-enoyl-ACPNAD+ oxidoreductase (A-specific) (EC 1.3.1.9), encoded by WEA_RS18300.
- 2-Methylprop-2-enoyl-CoA + H2O → (S)-3-Hydroxyisobutyryl-CoA in the cytosol. 3-hydroxyacyl-CoA dehydratase (3-hydroxyisobutyryl-CoA) (EC 4.2.1.17), encoded by WEA_RS13310 or WP_001059070.1 or WEA_RS05010.
- (R)-3-hydroxybutanoyl-CoA(4-) ⇌ crotonoyl-CoA(4-) + H2O in the cytosol. 3-hydroxyacyl-CoA ((R)-3-hydroxybutanoyl-CoA) (EC 4.2.1.55), encoded by WEA_RS03955 or WEA_RS02745.
- (S)-3-hydroxybutanoyl-CoA(4-) ⇌ crotonoyl-CoA(4-) + H2O in the cytosol. 3-hydroxyacyl-CoA dehydratase (3-hydroxybutanoyl-CoA) (EC 4.2.1.17), encoded by WEA_RS05010 or WP_001059070.1 or WEA_RS13310.
- 2-methylcrotonoyl-CoA(4-) + H2O ⇌ (2S,3S)-3-hydroxy-2-methylbutanoyl-CoA(4-) in the cytosol. 2-Methylprop-2-enoyl-CoA (2-Methylbut-2-enoyl-CoA) (EC 4.2.1.17), encoded by WEA_RS13310 or WEA_RS05010 or WP_001059070.1.
- (2S,3S)-3-hydroxy-2-methylbutanoyl-CoA(4-) + NAD+ ⇌ 2-methylacetoacetyl-CoA(4-) + H+ + NADH in the cytosol. 3-hydroxyacyl-CoA dehydrogenase (2-Methylacetoacetyl-CoA) (EC 1.1.1.35), encoded by ((WEA_RS05010 or WEA_RS13310) and unknown gene) or (WEA_RS13310 or WEA_RS05010).
- ATP + CoA + tetradecanoate (n-C14:0) → AMP + Diphosphate + Tetradecanoyl-CoA (n-C14:0CoA) in the cytosol. Fatty-Acid- Coenzyme A Ligase (Tetradecanoate) (EC 6.2.1.3), encoded by WEA_RS16310 or WP_001295492.1.
- ATP + CoA + Hexadecanoate (n-C16:0) → AMP + Palmitoyl-CoA (n-C16:0CoA) + Diphosphate in the cytosol. C160 Fatty Acid Activation (EC 6.2.1.3), encoded by WEA_RS16310 or WP_001295492.1.
- ATP + CoA + Hexadecenoate (n-C16:1) ⇌ AMP + Hexadecenoyl-CoA (n-C16:1CoA) + Diphosphate in the cytosol. Fatty-Acid- Coenzyme A Ligase (Hexadecenoate), encoded by WEA_RS16310 or WP_001295492.1.
- ATP + CoA + octadecanoate (n-C18:0) → AMP + Diphosphate + Stearoyl-CoA (n-C18:0CoA) in the cytosol. C180 Fatty Acid Activation (EC 6.2.1.3), encoded by WP_001295492.1 or WEA_RS16310.
- ATP + CoA + octadecenoate (n-C18:1) → AMP + Octadecenoyl-CoA (n-C18:1CoA) + Diphosphate in the cytosol. C181 Fatty Acid Activation (EC 6.2.1.3), encoded by WP_001295492.1 or WEA_RS16310.
- ATP + CoA + Fatty acid (Anteiso-C15:0) ⇌ fa4coa,Anteiso-C15:0 CoA Anteisopentadecanoyl-CoA + AMP + Diphosphate in the cytosol. fatty-acid--CoA ligase (ANTEISO15) (EC 6.2.1.3), encoded by WP_001295492.1 or WEA_RS16310.
- ATP + CoA + Fatty acid (Anteiso-C17:0) ⇌ fa12coa,Anteiso-C17:0 CoA Anteisoheptadecanoyl-CoA + AMP + Diphosphate in the cytosol. fatty-acid--CoA ligase (ANTEISO17) (EC 6.2.1.3), encoded by WEA_RS16310 or WP_001295492.1.
- ATP + CoA + Fatty acid (Iso-C14:0) ⇌ AMP + fa1coa,Iso-C14:0 CoA Isotetradecanoyl-CoA + Diphosphate in the cytosol. fatty-acid--CoA ligase (ISO14) (EC 6.2.1.3), encoded by WP_001295492.1 or WEA_RS16310.
- ATP + CoA + Fatty acid (Iso-C15:0) ⇌ AMP + fa3coa,Iso-C15:0 CoA Isopentadecanoyl-CoA + Diphosphate in the cytosol. fatty-acid--CoA ligase (ISO15) (EC 6.2.1.3), encoded by WP_001295492.1 or WEA_RS16310.
- ATP + CoA + Fatty acid (iso-C16:0) ⇌ AMP + fa6coa,Iso-C16:0 CoA Isohexadecanoyl-CoA + Diphosphate in the cytosol. fatty-acid--CoA ligase (ISO16) (EC 6.2.1.3), encoded by WEA_RS16310 or WP_001295492.1.
- ATP + CoA + Fatty acid (Iso-C17:0) ⇌ AMP + fa11coa, Iso-C17:0 CoA Isoheptadecanoyl-CoA + Diphosphate in the cytosol. fatty-acid--CoA ligase (ISO17) (EC 6.2.1.3), encoded by WP_001295492.1 or WEA_RS16310.
- Acetoacetyl-CoA + H+ + NADH ⇌ (S)-3-hydroxybutanoyl-CoA(4-) + NAD+ in the cytosol. 3-hydroxyacyl-CoA dehydrogenase (acetoacetyl-CoA) (EC 1.1.1.35), encoded by (unknown gene and (WEA_RS05010 or WEA_RS13310)) or (WEA_RS05010 or WEA_RS13310).
- 3-Oxohexanoyl-CoA + H+ + NADH ⇌ (S)-3-Hydroxyhexanoyl-CoA + NAD+ in the cytosol. 3-hydroxyacyl-CoA dehydrogenase (3-oxohexanoyl-CoA) (EC 1.1.1.35), encoded by (unknown gene and (WEA_RS13310 or WEA_RS05010)) or (WEA_RS13310 or WEA_RS05010).
- 3-Oxooctanoyl-CoA + H+ + NADH ⇌ (S)-3-Hydroxyoctanoyl-CoA + NAD+ in the cytosol. 3-hydroxyacyl-CoA dehydrogenase (3-oxooctanoyl-CoA) (EC 1.1.1.35), encoded by (unknown gene and (WEA_RS13310 or WEA_RS05010)) or (WEA_RS05010 or WEA_RS13310).
- (S)-3-Hydroxyoctanoyl-CoA ⇌ H2O + trans-Oct-2-enoyl-CoA in the cytosol. 3-hydroxyacyl-CoA dehydratase (3-hydroxyoctanoyl-CoA) (EC 4.2.1.17), encoded by WEA_RS13310 or WP_001059070.1 or WEA_RS05010.
- 3-Oxodecanoyl-CoA + H+ + NADH ⇌ (S)-3-Hydroxydecanoyl-CoA + NAD+ in the cytosol. 3-hydroxyacyl-CoA dehydrogenase (3-oxodecanoyl-CoA) (EC 1.1.1.35), encoded by ((WEA_RS05010 or WEA_RS13310) and unknown gene) or (WEA_RS05010 or WEA_RS13310).
- (S)-3-Hydroxydecanoyl-CoA ⇌ trans-Dec-2-enoyl-CoA + H2O in the cytosol. 3-hydroxyacyl-CoA dehydratase (3-hydroxydecanoyl-CoA) (EC 4.2.1.17), encoded by WEA_RS13310 or WP_001059070.1 or WEA_RS05010.
- 3-Oxododecanoyl-CoA + H+ + NADH ⇌ (S)-3-Hydroxydodecanoyl-CoA + NAD+ in the cytosol. 3-hydroxyacyl-CoA dehydrogenase (3-oxododecanoyl-CoA) (EC 1.1.1.35), encoded by ((WEA_RS13310 or WEA_RS05010) and unknown gene) or (WEA_RS13310 or WEA_RS05010).
- (S)-3-Hydroxydodecanoyl-CoA ⇌ trans-Dodec-2-enoyl-CoA + H2O in the cytosol. 3-hydroxyacyl-CoA dehydratase (3-hydroxydodecanoyl-CoA) (EC 4.2.1.17), encoded by WEA_RS13310 or WEA_RS05010 or WP_001059070.1.
- 3-Oxotetradecanoyl-CoA + H+ + NADH ⇌ (S)-3-Hydroxytetradecanoyl-CoA + NAD+ in the cytosol. 3-hydroxyacyl-CoA dehydrogenase (3-oxotetradecanoyl-CoA) (EC 1.1.1.35), encoded by (unknown gene and (WEA_RS13310 or WEA_RS05010)) or (WEA_RS05010 or WEA_RS13310).
- (S)-3-Hydroxytetradecanoyl-CoA ⇌ H2O + trans-Tetradec-2-enoyl-CoA in the cytosol. 3-hydroxyacyl-CoA dehydratase (3-hydroxytetradecanoyl-CoA) (EC 4.2.1.17), encoded by WEA_RS05010 or WP_001059070.1 or WEA_RS13310.
- 3-oxopalmitoyl-CoA(4-) + H+ + NADH ⇌ (S)-3-Hydroxyhexadecanoyl-CoA + NAD+ in the cytosol. 3-hydroxyacyl-CoA dehydrogenase (3-oxohexadecanoyl-CoA) (EC 1.1.1.35), encoded by ((WEA_RS13310 or WEA_RS05010) and unknown gene) or (WEA_RS13310 or WEA_RS05010).
- (S)-3-Hydroxyhexadecanoyl-CoA ⇌ H2O + trans-Hexadec-2-enoyl-CoA in the cytosol. 3-hydroxyacyl-CoA dehydratase (3-hydroxyhexadecanoyl-CoA) (EC 4.2.1.17), encoded by WEA_RS05010 or WP_001059070.1 or WEA_RS13310.
- (3S)-3-Hydroxyadipyl-CoA + NAD+ → H+ + NADH + 3-Oxoadipyl-CoA in the cytosol. 3-hydroxyadipyl-CoA dehydrogenase (NADH) (EC 1.1.1.35), encoded by ((WEA_RS13310 or WEA_RS05010) and unknown gene) or (WEA_RS13310 or WEA_RS05010).
- docosanoylcoa + H2O ⇌ CoA + Behenic acid + H+ in the cytosol. Palmitoyl Coenzyme A Hydrolase, encoded by WEA_RS14210 or WEA_RS23005.
- H2O + tetracosanoyl-CoA (n-C24:0CoA) ⇌ CoA + H+ + lignocerate in the cytosol. Palmitoyl Coenzyme A Hydrolase (EC 3.1.2.2), encoded by WEA_RS23005 or WEA_RS14210.
- H2O + nervonyl coenzyme A ⇌ CoA + H+ + nervonate in the cytosol. RE3237, encoded by WEA_RS23005 or WEA_RS14210.
- 11-cis-eicosenoyl-CoA + H2O ⇌ Eicosenoic acid + CoA + H+ in the cytosol. RE3238, encoded by WEA_RS23005 or WEA_RS14210.
- cis-13-docosenoyl-CoA + H2O ⇌ CoA + docosenoic acid (C22:1) + H+ in the cytosol. RE3239, encoded by WEA_RS23005 or WEA_RS14210.

Genes: WEA_RS19745, WEA_RS02735, WEA_RS19755, WEA_RS19735, WEA_RS13390, WEA_RS18300, WEA_RS05010, WP_001059070.1, WEA_RS13310, WEA_RS03955, WEA_RS02745, WEA_RS16310, WP_001295492.1, WEA_RS14210, WEA_RS23005